Tetracycline biosynthesis in Lactobacillus casei (strain LC2W)
Subsystem of Path2Models BMID000000142054, a genome-scale metabolic model of Lactobacillus casei (strain LC2W). It holds 1 reaction and 4 genes.
The model assigns no subsystems; reactions are grouped by the KEGG pathway of their KEGG reaction, so a group may be only a fragment of its pathway. Arrows are two-way because the pipeline did not curate directions.

- H(+) + malonyl-CoA(5-) + ADP + phosphate <=> acetyl-CoA(4-) + ATP + bicarbonate in the intracellular. Acetyl-CoA:carbon-dioxide ligase (ADP-forming) (EC 6.4.1.2), encoded by LC2W_2254 or LC2W_2255 or LC2W_2256 or LC2W_2258. KEGG R00742.

Genes: LC2W_2254, LC2W_2255, LC2W_2256, LC2W_2258